A KEGG organism pathway
Organism: Mannheimia pernigra 17CN0883 (Prokaryotes > Bacteria > other Gammaproteobacteria > Mannheimia)
Genes are placed on KEGG's reference pathway by orthology. The organism may not use every step.

Reaction sequence 1:
Step 1: beta-D-Glucose 6-phosphate <=> D-Glucono-1,5-lactone 6-phosphate. beta-D-Glucose 6-phosphate + NADP+ <=> D-Glucono-1,5-lactone 6-phosphate + NADPH + H+ (R02736, EC 1.1.1.363, 1.1.1.49). Catalysed by glucose-6-phosphate 1-dehydrogenase: HV560_04220. Alternatively: beta-D-Glucose 6-phosphate + NAD+ <=> D-Glucono-1,5-lactone 6-phosphate + NADH + H+ (R10907, EC 1.1.1.363). Catalysed by glucose-6-phosphate 1-dehydrogenase: HV560_04220.
Step 2: D-Glucono-1,5-lactone 6-phosphate <=> 6-Phospho-D-gluconate. D-Glucono-1,5-lactone 6-phosphate + H2O <=> 6-Phospho-D-gluconate (R02035, EC 3.1.1.31). Catalysed by 6-phosphogluconolactonase: pgl (HV560_04225).
Step 3: 6-Phospho-D-gluconate <=> D-Ribulose 5-phosphate. 6-Phospho-D-gluconate + NADP+ <=> D-Ribulose 5-phosphate + CO2 + NADPH + H+ (R01528, EC 1.1.1.44). Catalysed by 6-phosphogluconate dehydrogenase: gnd (HV560_04240). Alternatively: 6-Phospho-D-gluconate + NAD+ <=> D-Ribulose 5-phosphate + CO2 + NADH + H+ (R10221, EC 1.1.1.343). Catalysed by 6-phosphogluconate dehydrogenase: gnd.
Step 4: D-Ribulose 5-phosphate <=> D-Xylulose 5-phosphate (R01529, EC 5.1.3.1). Catalysed by ribulose-phosphate 3-epimerase: rpe (HV560_03650).
Step 5: From the product of step 3: D-Ribulose 5-phosphate <=> D-Ribose 5-phosphate. D-Ribose 5-phosphate <=> D-Ribulose 5-phosphate (R01056, EC 5.3.1.6). Catalysed by ribose 5-phosphate isomerase A: rpiA (HV560_00450).
Step 6: D-Ribose 5-phosphate + D-Xylulose 5-phosphate <=> Sedoheptulose 7-phosphate + D-Glyceraldehyde 3-phosphate. Sedoheptulose 7-phosphate + D-Glyceraldehyde 3-phosphate <=> D-Ribose 5-phosphate + D-Xylulose 5-phosphate (R01641, EC 2.2.1.1). Catalysed by transketolase: tkt (HV560_09360).
Step 7: Sedoheptulose 7-phosphate + D-Glyceraldehyde 3-phosphate <=> D-Erythrose 4-phosphate + D-Fructose 6-phosphate (R08575, EC 2.2.1.2). Catalysed by transaldolase: tal (HV560_04550).
Step 8: D-Erythrose 4-phosphate + D-Xylulose 5-phosphate <=> D-Fructose 6-phosphate + D-Glyceraldehyde 3-phosphate. D-Fructose 6-phosphate + D-Glyceraldehyde 3-phosphate <=> D-Erythrose 4-phosphate + D-Xylulose 5-phosphate (R01067, EC 2.2.1.1). Catalysed by transketolase: tkt.
Step 9: D-Fructose 6-phosphate <=> alpha-D-Glucose 6-phosphate. alpha-D-Glucose 6-phosphate <=> D-Fructose 6-phosphate (R13199, EC 5.3.1.9). Catalysed by glucose-6-phosphate isomerase: pgi (HV560_09875).
Step 10: alpha-D-Glucose 6-phosphate <=> beta-D-Glucose 6-phosphate (R02739, EC 5.1.3.15, 5.3.1.9). Catalysed by glucose-6-phosphate 1-epimerase: HV560_03600; glucose-6-phosphate isomerase: pgi.

Reaction sequence 2:
Step 1: Ascorbate <=> L-Ascorbate 6-phosphate. Protein N(pi)-phospho-L-histidine + Ascorbate <=> Protein histidine + L-Ascorbate 6-phosphate (R07671, EC 2.7.1.194). Catalysed by ascorbate PTS system EIIA or EIIAB component: HV560_02905; ascorbate PTS system EIIB component: HV560_02895.
Step 2: L-Ascorbate 6-phosphate <=> 3-Dehydro-L-gulonate 6-phosphate. L-Ascorbate 6-phosphate + H2O <=> 3-Dehydro-L-gulonate 6-phosphate (R07677, EC 3.1.1.-). Catalysed by L-ascorbate 6-phosphate lactonase: ulaG (HV560_02890).
Step 3: 3-Dehydro-L-gulonate 6-phosphate <=> L-Xylulose 5-phosphate. 3-Dehydro-L-gulonate 6-phosphate + H+ <=> L-Xylulose 5-phosphate + CO2 (R07125, EC 4.1.1.85). Catalysed by 3-dehydro-L-gulonate-6-phosphate decarboxylase: HV560_02910.
Step 4: L-Xylulose 5-phosphate <=> L-Ribulose 5-phosphate. L-Ribulose 5-phosphate <=> L-Xylulose 5-phosphate (R03244, EC 5.1.3.22). Catalysed by L-ribulose-5-phosphate 3-epimerase: HV560_02880.
Step 5: L-Ribulose 5-phosphate <=> D-Xylulose 5-phosphate (R05850, EC 5.1.3.4). Catalysed by L-ribulose-5-phosphate 4-epimerase: HV560_02875.

Reaction sequence 3:
Step 1: Acetyl-CoA <=> Acetyl phosphate. Acetyl-CoA + Orthophosphate <=> CoA + Acetyl phosphate (R00230, EC 2.3.1.8). Catalysed by phosphate acetyltransferase: pta (HV560_07560).
Step 2: Acetyl phosphate <=> Acetate. ATP + Acetate <=> ADP + Acetyl phosphate (R00315, EC 2.7.2.1). Catalysed by acetate kinase: HV560_07565.

Reaction sequence 4:
Step 1: Phosphoenolpyruvate + CO2 <=> Oxaloacetate. Orthophosphate + Oxaloacetate <=> H2O + Phosphoenolpyruvate + CO2 (R00345, EC 4.1.1.31). Catalysed by phosphoenolpyruvate carboxylase: ppc (HV560_08725).
Step 2: Oxaloacetate <=> (S)-Malate. (S)-Malate + NAD+ <=> Oxaloacetate + NADH + H+ (R00342, EC 1.1.1.37). Catalysed by malate dehydrogenase: mdh (HV560_10200).

Reaction sequence 5 (genes listed for only part of it):
Step 1: CO2 + D-Ribulose 1,5-bisphosphate <=> 3-Phospho-D-glycerate. Reaction R00024. No gene is listed for this step.
Step 2: 3-Phospho-D-glycerate <=> 3-Phospho-D-glyceroyl phosphate. ATP + 3-Phospho-D-glycerate <=> ADP + 3-Phospho-D-glyceroyl phosphate (R01512, EC 2.7.2.3). Catalysed by phosphoglycerate kinase: HV560_05575.
Step 3: 3-Phospho-D-glyceroyl phosphate <=> D-Glyceraldehyde 3-phosphate. D-Glyceraldehyde 3-phosphate + Orthophosphate + NAD+ <=> 3-Phospho-D-glyceroyl phosphate + NADH + H+ (R01061, EC 1.2.1.12). Catalysed by glyceraldehyde 3-phosphate dehydrogenase (phosphorylating): gap (HV560_07400).
Step 4: D-Glyceraldehyde 3-phosphate <=> Glycerone phosphate (R01015, EC 5.3.1.1). Catalysed by triosephosphate isomerase (TIM): tpiA (HV560_03700).
Step 5: D-Glyceraldehyde 3-phosphate + Glycerone phosphate <=> D-Fructose 1,6-bisphosphate. D-Fructose 1,6-bisphosphate <=> Glycerone phosphate + D-Glyceraldehyde 3-phosphate (R01068, EC 4.1.2.13). Catalysed by fructose-bisphosphate aldolase, class II: fbaA (HV560_05580).
Step 6: D-Fructose 1,6-bisphosphate <=> D-Fructose 6-phosphate. D-Fructose 1,6-bisphosphate + H2O <=> D-Fructose 6-phosphate + Orthophosphate (R00762, EC 3.1.3.11). Catalysed by fructose-1,6-bisphosphatase II: glpX (HV560_07525).
Step 7: D-Fructose 6-phosphate + D-Glyceraldehyde 3-phosphate <=> D-Erythrose 4-phosphate + D-Xylulose 5-phosphate. Reaction R01067 (tkt), as in step 8 of reaction sequence 1.
Step 8: D-Erythrose 4-phosphate + Glycerone phosphate <=> Sedoheptulose 1,7-bisphosphate. Sedoheptulose 1,7-bisphosphate <=> Glycerone phosphate + D-Erythrose 4-phosphate (R01829, EC 4.1.2.13). Catalysed by fructose-bisphosphate aldolase, class II: fbaA.
Step 9: From the product of step 7: D-Erythrose 4-phosphate + D-Fructose 6-phosphate <=> Sedoheptulose 7-phosphate + D-Glyceraldehyde 3-phosphate. Reaction R08575 (tal), as in step 7 of reaction sequence 1.
Step 10: From the product of step 8: Sedoheptulose 1,7-bisphosphate <=> Sedoheptulose 7-phosphate. Reaction R01845. No gene is listed for this step.
Step 11: Sedoheptulose 7-phosphate + D-Glyceraldehyde 3-phosphate <=> D-Ribose 5-phosphate + D-Xylulose 5-phosphate. Reaction R01641 (tkt), as in step 6 of reaction sequence 1.
Step 12: D-Ribose 5-phosphate <=> D-Ribulose 5-phosphate. Reaction R01056 (rpiA), as in step 5 of reaction sequence 1.
Step 13: From the product of step 11: D-Xylulose 5-phosphate <=> D-Ribulose 5-phosphate. Reaction R01529 (rpe), as in step 4 of reaction sequence 1.
Step 14: D-Ribulose 5-phosphate <=> D-Ribulose 1,5-bisphosphate. Reaction R01523. No gene is listed for this step.

Reaction sequence 6 (genes listed for only part of it):
Step 1: Acetyl-CoA <=> Pyruvate. Reaction R01196 or R10866. No gene is listed for this step.
Step 2: Pyruvate <=> Phosphoenolpyruvate. Reaction R00199 or R00206. No gene is listed for this step.
Step 3: Phosphoenolpyruvate <=> Oxaloacetate. Reaction R00345 (ppc), as in step 1 of reaction sequence 4.
Step 4: Oxaloacetate <=> (S)-Malate. Reaction R00342 (mdh), as in step 2 of reaction sequence 4.
Step 5: (S)-Malate <=> Fumarate. (S)-Malate <=> Fumarate + H2O (R01082, EC 4.2.1.2). Catalysed by fumarate hydratase, class II: fumC (HV560_01830).
Step 6: Fumarate <=> Succinate. Quinone + Succinate <=> Hydroquinone + Fumarate (R02164, EC 1.3.5.1). Catalysed by succinate dehydrogenase flavoprotein subunit: frdA (HV560_01915); succinate dehydrogenase iron-sulfur subunit: HV560_01910; succinate dehydrogenase subunit C: frdC (HV560_01905); succinate dehydrogenase subunit D: frdD (HV560_01900).
Step 7: Succinate <=> Succinyl-CoA. ATP + Succinate + CoA <=> ADP + Orthophosphate + Succinyl-CoA (R00405, EC 6.2.1.5). Catalysed by succinyl-CoA synthetase alpha subunit: sucD (HV560_07265); succinyl-CoA synthetase beta subunit: sucC (HV560_07270).
Step 8: Succinyl-CoA <=> 2-Oxoglutarate. Reaction R01197. No gene is listed for this step.
Step 9: 2-Oxoglutarate <=> Isocitrate. Isocitrate + NADP+ <=> 2-Oxoglutarate + CO2 + NADPH + H+ (R00267, EC 1.1.1.42). Catalysed by isocitrate dehydrogenase: icd (HV560_07620).
Step 10: Isocitrate <=> cis-Aconitate. Isocitrate <=> cis-Aconitate + H2O (R01900, EC 4.2.1.3). Catalysed by aconitate hydratase 2 / 2-methylisocitrate dehydratase: acnB (HV560_07615).
Step 11: cis-Aconitate <=> Citrate. Citrate <=> cis-Aconitate + H2O (R01325, EC 4.2.1.3). Catalysed by aconitate hydratase 2 / 2-methylisocitrate dehydratase: acnB.
Step 12: Citrate <=> (3S)-Citryl-CoA. Reaction R01322. No gene is listed for this step.
Step 13: (3S)-Citryl-CoA <=> Oxaloacetate + Acetyl-CoA. Reaction R00354. No gene is listed for this step.

Reaction sequence 7 (genes listed for only part of it):
Step 1: D-Gluconic acid <=> 2-Dehydro-3-deoxy-D-gluconate. Reaction R01538. No gene is listed for this step.
Step 2: 2-Dehydro-3-deoxy-D-gluconate <=> 2-Dehydro-3-deoxy-6-phospho-D-gluconate. ATP + 2-Dehydro-3-deoxy-D-gluconate <=> ADP + 2-Dehydro-3-deoxy-6-phospho-D-gluconate (R01541, EC 2.7.1.45). Catalysed by 2-dehydro-3-deoxygluconokinase: HV560_02055.
Step 3: 2-Dehydro-3-deoxy-6-phospho-D-gluconate <=> D-Glyceraldehyde 3-phosphate + Pyruvate (R05605, EC 4.1.2.14). Catalysed by 2-dehydro-3-deoxyphosphogluconate aldolase / (4S)-4-hydroxy-2-oxoglutarate aldolase: HV560_02060.
Step 4: D-Glyceraldehyde 3-phosphate <=> 3-Phospho-D-glyceroyl phosphate. Reaction R01061 (gap), as in step 3 of reaction sequence 5.
Step 5: 3-Phospho-D-glyceroyl phosphate <=> 3-Phospho-D-glycerate. Reaction R01512 (HV560_05575), as in step 2 of reaction sequence 5.

Reaction sequence 8 (genes listed for only part of it):
Step 1: L-Aspartate <=> 4-Phospho-L-aspartate. ATP + L-Aspartate <=> ADP + 4-Phospho-L-aspartate (R00480, EC 2.7.2.4). Catalysed by aspartate kinase: lysC (HV560_07940); bifunctional aspartokinase / homoserine dehydrogenase 1: thrA (HV560_09750).
Step 2: 4-Phospho-L-aspartate <=> L-Aspartate 4-semialdehyde. L-Aspartate 4-semialdehyde + Orthophosphate + NADP+ <=> 4-Phospho-L-aspartate + NADPH + H+ (R02291, EC 1.2.1.11). Catalysed by aspartate-semialdehyde dehydrogenase: asd (HV560_05520).
Step 3: L-Aspartate 4-semialdehyde <=> L-2,4-Diaminobutanoate. L-Glutamate + L-Aspartate 4-semialdehyde <=> 2-Oxoglutarate + L-2,4-Diaminobutanoate (R06977, EC 2.6.1.76). Catalysed by diaminobutyrate-2-oxoglutarate transaminase: HV560_01065.
Step 4: L-2,4-Diaminobutanoate <=> N(gamma)-Acetyldiaminobutyrate. Reaction R06978. No gene is listed for this step.
Step 5: N(gamma)-Acetyldiaminobutyrate <=> Ectoine. Reaction R06979. No gene is listed for this step.

Reaction sequence 9:
Step 1: Nitrate => Nitrite. Nitrite + Acceptor + H2O <=> Nitrate + Reduced acceptor (R00798, EC 1.7.99.-). Catalysed by nitrate reductase (cytochrome): napA (HV560_01030); nitrate reductase (cytochrome), electron transfer subunit: HV560_01015. Alternatively: 2 Ferrocytochrome + Nitrate <=> 2 Ferricytochrome + Nitrite + H2O (R03071, EC 1.9.6.1). Catalysed by nitrate reductase (cytochrome): napA.
Step 2: Nitrite <=> Ammonia. Ammonia + 2 H2O + 6 Ferricytochrome c <=> Nitrite + 6 Ferrocytochrome c + 6 H+ (R05712, EC 1.7.2.2). Catalysed by nitrite reductase (cytochrome c-552): nrfA (HV560_04820).

Further reactions:
- Acetyl-CoA <=> Malonyl-CoA. ATP + Acetyl-CoA + HCO3- <=> ADP + Orthophosphate + Malonyl-CoA (R00742, EC 6.4.1.2). Catalysed by acetyl-CoA carboxylase, biotin carboxylase subunit: accC (HV560_01650); acetyl-CoA carboxylase carboxyl transferase subunit alpha: accA (HV560_01410); acetyl-CoA carboxylase carboxyl transferase subunit beta: accD (HV560_08030); acetyl-CoA carboxylase biotin carboxyl carrier protein: HV560_01645.
- Acetaldehyde <=> Acetyl-CoA. Acetaldehyde + CoA + NAD+ <=> Acetyl-CoA + NADH + H+ (R00228, EC 1.2.1.10). Catalysed by acetaldehyde dehydrogenase / alcohol dehydrogenase: adhE (HV560_06025).
- Oxaloacetate + Acetyl-CoA <=> Citrate. Citrate + CoA <=> Acetyl-CoA + H2O + Oxaloacetate (R00351, EC 2.3.3.1). Catalysed by citrate synthase: HV560_07625.
- Isocitrate <=> Oxalosuccinate. Isocitrate + NADP+ <=> Oxalosuccinate + NADPH + H+ (R01899, EC 1.1.1.42). Catalysed by isocitrate dehydrogenase: icd.
- Oxalosuccinate <=> 2-Oxoglutarate. Oxalosuccinate <=> 2-Oxoglutarate + CO2 (R00268, EC 1.1.1.42). Catalysed by isocitrate dehydrogenase: icd.
- 2-Oxoglutarate <=> L-Glutamate. L-Glutamate + NADP+ + H2O <=> 2-Oxoglutarate + Ammonia + NADPH + H+ (R00248, EC 1.4.1.4). Catalysed by glutamate dehydrogenase (NADP+): gdhA (HV560_07440).
- L-Lysine <=> D-Lysine (R00460, EC 5.1.1.10). Catalysed by amino-acid racemase: HV560_04235.
- Glycine <=> L-Serine. 5,10-Methylenetetrahydrofolate + Glycine + H2O <=> Tetrahydrofolate + L-Serine (R00945, EC 2.1.2.1). Catalysed by glycine hydroxymethyltransferase: HV560_05115.
- D-Glycerate <=> 2-Phospho-D-glycerate. D-Glycerate + ATP <=> 2-Phospho-D-glycerate + ADP (R08572, EC 2.7.1.165). Catalysed by glycerate 2-kinase: HV560_02940.
- 2-Phospho-D-glycerate <=> Phosphoenolpyruvate. 2-Phospho-D-glycerate <=> Phosphoenolpyruvate + H2O (R00658, EC 4.2.1.11). Catalysed by enolase 1/2/3: eno (HV560_09130).
- 10-Formyltetrahydrofolate <=> 5,10-Methenyltetrahydrofolate. 5,10-Methenyltetrahydrofolate + H2O <=> 10-Formyltetrahydrofolate + H+ (R01655, EC 3.5.4.9). Catalysed by methylenetetrahydrofolate dehydrogenase (NADP+) / methenyltetrahydrofolate cyclohydrolase: folD (HV560_09490).
- 5,10-Methenyltetrahydrofolate <=> 5,10-Methylenetetrahydrofolate. 5,10-Methylenetetrahydrofolate + NADP+ <=> 5,10-Methenyltetrahydrofolate + NADPH (R01220, EC 1.5.1.5). Catalysed by methylenetetrahydrofolate dehydrogenase (NADP+) / methenyltetrahydrofolate cyclohydrolase: folD.
- 5,10-Methylenetetrahydrofolate <=> 5-Methyltetrahydrofolate. 5-Methyltetrahydrofolate + NAD+ <=> 5,10-Methylenetetrahydrofolate + NADH + H+ (R07168, EC 1.5.1.54). Catalysed by methylenetetrahydrofolate reductase (NADH): metF (HV560_10165).
- (2R)-3-Sulfolactate <=> 3-Sulfopyruvate. (2R)-3-Sulfolactate + NAD+ <=> 3-Sulfopyruvate + NADH + H+ (R07136, EC 1.1.1.37). Catalysed by malate dehydrogenase: mdh.
- D-Galacturonate <=> D-Tagaturonate (R01983, EC 5.3.1.12). Catalysed by glucuronate isomerase: uxaC (HV560_02050).
- 3-Oxopropanoate <=> Acetyl-CoA. 3-Oxopropanoate + CoA + NAD+ <=> Acetyl-CoA + CO2 + NADH + H+ (R00705, EC 1.2.1.18, 1.2.1.27). Catalysed by malonate-semialdehyde dehydrogenase (acetylating) / methylmalonate-semialdehyde dehydrogenase: HV560_03070.
- 3-Oxopropanoate <=> Acetyl-CoA. 3-Oxopropanoate + CoA + NADP+ <=> Acetyl-CoA + CO2 + NADPH + H+ (R00706, EC 1.2.1.18). Catalysed by malonate-semialdehyde dehydrogenase (acetylating) / methylmalonate-semialdehyde dehydrogenase: HV560_03070.
- D-Fructose 6-phosphate <=> D-Fructose 1,6-bisphosphate. ATP + D-Fructose 6-phosphate <=> ADP + D-Fructose 1,6-bisphosphate (R00756, EC 2.7.1.11). Catalysed by 6-phosphofructokinase 1: pfkA (HV560_09025).
- Oxaloacetate <=> Phosphoenolpyruvate. ATP + Oxaloacetate <=> ADP + Phosphoenolpyruvate + CO2 (R00341, EC 4.1.1.49). Catalysed by phosphoenolpyruvate carboxykinase (ATP): pckA (HV560_06835).
- (Z)-But-2-ene-1,2,3-tricarboxylate <=> (2S,3R)-3-Hydroxybutane-1,2,3-tricarboxylate. (2S,3R)-3-Hydroxybutane-1,2,3-tricarboxylate <=> (Z)-But-2-ene-1,2,3-tricarboxylate + H2O (R04425, EC 4.2.1.99). Catalysed by aconitate hydratase 2 / 2-methylisocitrate dehydratase: acnB.
- Pyruvate <=> Phosphoenolpyruvate. ATP + Pyruvate <=> ADP + Phosphoenolpyruvate (R00200, EC 2.7.1.40). Catalysed by pyruvate kinase: pyk (HV560_09955).
- Pyruvate <=> Acetyl-CoA. Pyruvate + CoA + NAD+ <=> Acetyl-CoA + CO2 + NADH + H+ (R00209, EC 1.2.1.104). Catalysed by pyruvate dehydrogenase E1 component: aceE (HV560_09525); dihydrolipoyl dehydrogenase: lpdA (HV560_09515); pyruvate dehydrogenase E2 component (dihydrolipoyllysine-residue acetyltransferase): aceF (HV560_09520).
- Pyruvate <=> Acetyl-CoA. Acetyl-CoA + Formate <=> CoA + Pyruvate (R00212, EC 2.3.1.54). Catalysed by formate C-acetyltransferase: pflB (HV560_05050).
- 2-Oxoglutarate <=> Succinyl-CoA. 2-Oxoglutarate + CoA + NAD+ <=> Succinyl-CoA + CO2 + NADH + H+ (R08549, EC 1.2.1.105). Catalysed by 2-oxoglutarate dehydrogenase E1 component: sucA (HV560_07280); dihydrolipoyl dehydrogenase: lpdA; 2-oxoglutarate dehydrogenase E2 component (dihydrolipoamide succinyltransferase): odhB (HV560_07275).
- L-Glutamate <=> L-Glutamyl-tRNA(Glu). tRNA(Glu) + L-Glutamate + ATP <=> L-Glutamyl-tRNA(Glu) + Diphosphate + AMP (R05578, EC 6.1.1.17). Catalysed by glutamyl-tRNA synthetase: gltX (HV560_04435).
- L-Glutamyl-tRNA(Glu) <=> (S)-4-Amino-5-oxopentanoate. L-Glutamyl-tRNA(Glu) + NADPH + H+ <=> (S)-4-Amino-5-oxopentanoate + tRNA(Glu) + NADP+ (R04109, EC 1.2.1.70). Catalysed by glutamyl-tRNA reductase: HV560_06455.
- (S)-4-Amino-5-oxopentanoate <=> 5-Aminolevulinate. 5-Aminolevulinate <=> (S)-4-Amino-5-oxopentanoate (R02272, EC 5.4.3.8). Catalysed by glutamate-1-semialdehyde 2,1-aminomutase: hemL (HV560_03225).
- 5-Aminolevulinate <=> Porphobilinogen. 2 5-Aminolevulinate <=> Porphobilinogen + 2 H2O (R00036, EC 4.2.1.24). Catalysed by porphobilinogen synthase: hemB (HV560_00675).
- Porphobilinogen <=> Hydroxymethylbilane. 4 Porphobilinogen + H2O <=> Hydroxymethylbilane + 4 Ammonia (R00084, EC 2.5.1.61). Catalysed by hydroxymethylbilane synthase: hemC (HV560_06030).
- Hydroxymethylbilane <=> Uroporphyrinogen III. Hydroxymethylbilane <=> Uroporphyrinogen III + H2O (R03165, EC 4.2.1.75). Catalysed by uroporphyrinogen-III synthase: HV560_06035.
- Uroporphyrinogen III <=> Precorrin 2. 2 S-Adenosyl-L-methionine + Uroporphyrinogen III <=> 2 S-Adenosyl-L-homocysteine + Precorrin 2 (R03194, EC 2.1.1.107). Catalysed by uroporphyrin-III C-methyltransferase: HV560_06040.
- 3-Phospho-D-glycerate <=> 3-Phosphonooxypyruvate. 3-Phospho-D-glycerate + NAD+ <=> 3-Phosphonooxypyruvate + NADH + H+ (R01513, EC 1.1.1.95). Catalysed by D-3-phosphoglycerate dehydrogenase / 2-oxoglutarate reductase: serA (HV560_00445).
- Glycerone phosphate <=> Methylglyoxal. Glycerone phosphate <=> Methylglyoxal + Orthophosphate (R01016, EC 4.2.3.3). Catalysed by methylglyoxal synthase: HV560_03505.
- D-Ribose 5-phosphate <=> 5-Phospho-alpha-D-ribose 1-diphosphate. ATP + D-Ribose 5-phosphate <=> AMP + 5-Phospho-alpha-D-ribose 1-diphosphate (R01049, EC 2.7.6.1). Catalysed by ribose-phosphate pyrophosphokinase: HV560_09535.
- L-Serine <=> O-Acetyl-L-serine. L-Serine + Acetyl-CoA <=> O-Acetyl-L-serine + CoA (R00586, EC 2.3.1.30). Catalysed by serine O-acetyltransferase: cysE (HV560_03805).
- Hydrogen sulfide + O-Acetyl-L-serine <=> Acetate + L-Cysteine. O-Acetyl-L-serine + Hydrogen sulfide <=> L-Cysteine + Acetate (R00897, EC 2.5.1.47). Catalysed by cysteine synthase: cysK (HV560_09760).
- L-Serine <=> 5,10-Methylenetetrahydromethanopterin. L-Serine + 5,6,7,8-Tetrahydromethanopterin <=> 5,10-Methylenetetrahydromethanopterin + Glycine + H2O (R09099, EC 2.1.2.1). Catalysed by glycine hydroxymethyltransferase: HV560_05115.
- 2-Phospho-D-glycerate <=> 3-Phospho-D-glycerate (R01518, EC 5.4.2.11). Catalysed by 2,3-bisphosphoglycerate-dependent phosphoglycerate mutase: HV560_08345.
- alpha-D-Glucose 6-phosphate <=> beta-D-Fructose 6-phosphate (R02740, EC 5.3.1.9). Catalysed by glucose-6-phosphate isomerase: pgi.
- 4-Hydroxybenzoate <=> Phenol. 4-Hydroxybenzoate <=> Phenol + CO2 (R01238, EC 4.1.1.61). Catalysed by flavin prenyltransferase: HV560_07880.
- Formate <=> CO2. Formate + NAD+ <=> H+ + CO2 + NADH (R00519, EC 1.17.1.9). Catalysed by formate dehydrogenase major subunit: fdnG (HV560_05740); formate dehydrogenase iron-sulfur subunit: fdxH (HV560_05735); formate dehydrogenase subunit gamma: HV560_05730.
- D-Gluconic acid <=> 6-Phospho-D-gluconate. ATP + D-Gluconic acid <=> ADP + 6-Phospho-D-gluconate (R01737, EC 2.7.1.12). Catalysed by gluconokinase: HV560_09585.
- L-Aspartate 4-semialdehyde <=> (2S,4S)-4-Hydroxy-2,3,4,5-tetrahydrodipicolinate. L-Aspartate 4-semialdehyde + Pyruvate <=> (2S,4S)-4-Hydroxy-2,3,4,5-tetrahydrodipicolinate + H2O (R10147, EC 4.3.3.7). Catalysed by 4-hydroxy-tetrahydrodipicolinate synthase: dapA (HV560_09470).
- L-2,4-Diaminobutanoate <=> 1,3-Diaminopropane. L-2,4-Diaminobutanoate <=> 1,3-Diaminopropane + CO2 (R07650, EC 4.1.1.86). Catalysed by L-2,4-diaminobutyrate decarboxylase: HV560_01050.
- (S)-Allantoin <=> Allantoate. (S)-Allantoin + H2O <=> Allantoate (R02425, EC 3.5.2.5). Catalysed by allantoinase: allB (HV560_08490), allB (HV560_08540).
- Ammonia <=> L-Glutamine. ATP + L-Glutamate + Ammonia <=> ADP + Orthophosphate + L-Glutamine (R00253, EC 6.3.1.2). Catalysed by glutamine synthetase: glnA (HV560_03235).
- (S)-Ureidoglycolate <=> Oxalureate. (S)-Ureidoglycolate + NAD+ <=> Oxalureate + NADH + H+ (R02935, EC 1.1.1.350). Catalysed by ureidoglycolate dehydrogenase (NAD+): allD (HV560_08520).
- (S)-Ureidoglycolate <=> Oxalureate. (S)-Ureidoglycolate + NADP+ <=> Oxalureate + NADPH + H+ (R02936, EC 1.1.1.154). Catalysed by ureidoglycolate dehydrogenase (NAD+): allD.
- Allantoate <=> (S)-Ureidoglycine. Allantoate + H2O <=> (S)-Ureidoglycine + Ammonia + CO2 (R02423, EC 3.5.3.9). Catalysed by allantoate deiminase: HV560_08495.
- (S)-Ureidoglycine <=> (S)-Ureidoglycolate. (S)-Ureidoglycine + H2O <=> (S)-Ureidoglycolate + Ammonia (R05554, EC 3.5.3.26). Catalysed by (S)-ureidoglycine aminohydrolase: HV560_08525.
- Dimethyl sulfide <=> Dimethyl sulfoxide. Dimethyl sulfide + Menaquinone + H2O <=> Dimethyl sulfoxide + Menaquinol (R09501, EC 1.8.5.3). Catalysed by anaerobic dimethyl sulfoxide reductase subunit A: HV560_09730; anaerobic dimethyl sulfoxide reductase subunit B: dmsB (HV560_09725); anaerobic dimethyl sulfoxide reductase subunit C: HV560_09720.
- 3'-Phosphoadenylyl sulfate <=> Adenylyl sulfate. 3'-Phosphoadenylyl sulfate + H2O <=> Adenylyl sulfate + Orthophosphate (R00508, EC 3.1.3.7). Catalysed by 3'(2'), 5'-bisphosphate nucleotidase: cysQ (HV560_04215).
- O-Succinyl-L-homoserine + Hydrogen sulfide <=> L-Homocysteine + Succinate (R01288, EC 2.5.1.48). Catalysed by cystathionine gamma-synthase: HV560_07590.
- Thiosulfate <=> Sulfite. Thiosulfate + Cyanide ion <=> Sulfite + Thiocyanate (R01931, EC 2.8.1.1). Catalysed by thiosulfate sulfurtransferase: glpE (HV560_05205); thiosulfate sulfurtransferase: HV560_09080.
- Thiosulfate <=> Tetrathionate. Tetrathionate + 2 e- <=> 2 Thiosulfate (R10150). Catalysed by tetrathionate reductase subunit A: ttrA (HV560_06870); tetrathionate reductase subunit B: ttrB (HV560_06910); tetrathionate reductase subunit C: nrfD (HV560_06905).
- Carbamoyl phosphate <=> Ammonia + CO2. ATP + Ammonia + HCO3- <=> ADP + Carbamoyl phosphate + H2O (R00150, EC 2.7.2.2). Catalysed by carbamate kinase: arcC (HV560_08510).
- D-Glucose 1-phosphate <=> UDP-glucose. UTP + D-Glucose 1-phosphate <=> Diphosphate + UDP-glucose (R00289, EC 2.7.7.9). Catalysed by UTP--glucose-1-phosphate uridylyltransferase: galU (HV560_07645).
- O-Phospho-L-serine <=> L-Serine. O-Phospho-L-serine + H2O <=> L-Serine + Orthophosphate (R00582, EC 3.1.3.3). Catalysed by phosphoserine phosphatase: serB (HV560_10220).
- Ethanol <=> Acetaldehyde. Ethanol + NAD+ <=> Acetaldehyde + NADH + H+ (R00754, EC 1.1.1.1). Catalysed by acetaldehyde dehydrogenase / alcohol dehydrogenase: adhE.
- D-Fructose 1-phosphate <=> Glycerone phosphate. D-Fructose 1-phosphate <=> Glycerone phosphate + D-Glyceraldehyde (R02568, EC 4.1.2.13). Catalysed by fructose-bisphosphate aldolase, class II: fbaA.
- D-Glucono-1,5-lactone <=> D-Gluconic acid. D-Glucono-1,5-lactone + H2O <=> D-Gluconic acid (R01519, EC 3.1.1.17). Catalysed by gluconolactonase: HV560_02755.
- Butanal <=> Butanoyl-CoA. Butanal + CoA + NAD+ <=> Butanoyl-CoA + NADH + H+ (R01172, EC 1.2.1.10). Catalysed by acetaldehyde dehydrogenase / alcohol dehydrogenase: adhE.
- myo-Inositol <=> 2,4,6/3,5-Pentahydroxycyclohexanone. myo-Inositol + NAD+ <=> 2,4,6/3,5-Pentahydroxycyclohexanone + NADH + H+ (R01183, EC 1.1.1.18). Catalysed by myo-inositol 2-dehydrogenase / D-chiro-inositol 1-dehydrogenase: iolG (HV560_03100).
- 2,4,6/3,5-Pentahydroxycyclohexanone <=> 3D-3,5/4-Trihydroxycyclohexane-1,2-dione. 2,4,6/3,5-Pentahydroxycyclohexanone <=> 3D-3,5/4-Trihydroxycyclohexane-1,2-dione + H2O (R02782, EC 4.2.1.44). Catalysed by inosose dehydratase: iolE (HV560_03105).
- 3D-3,5/4-Trihydroxycyclohexane-1,2-dione <=> 5-Deoxy-D-glucuronate. 3D-3,5/4-Trihydroxycyclohexane-1,2-dione + H2O <=> 5-Deoxy-D-glucuronate (R08603, EC 3.7.1.22). Catalysed by 3D-(3,5/4)-trihydroxycyclohexane-1,2-dione acylhydrolase (decyclizing): iolD (HV560_03110).
- 5-Deoxy-D-glucuronate <=> 2-Deoxy-5-keto-D-gluconic acid (R08503, EC 5.3.1.30). Catalysed by 5-deoxy-glucuronate isomerase: iolB (HV560_03065).
- 2-Deoxy-5-keto-D-gluconic acid <=> 2-Deoxy-5-keto-D-gluconic acid 6-phosphate. 2-Deoxy-5-keto-D-gluconic acid + ATP <=> 2-Deoxy-5-keto-D-gluconic acid 6-phosphate + ADP (R05661, EC 2.7.1.92). Catalysed by 5-dehydro-2-deoxygluconokinase: iolC (HV560_03115).
- D-Glucuronate <=> D-Fructuronate (R01482, EC 5.3.1.12). Catalysed by glucuronate isomerase: uxaC.
- L-Homoserine <=> O-Phospho-L-homoserine. ATP + L-Homoserine <=> ADP + O-Phospho-L-homoserine (R01771, EC 2.7.1.39). Catalysed by homoserine kinase: thrB (HV560_09755).
- O-Phospho-L-homoserine <=> L-Threonine. O-Phospho-L-homoserine + H2O <=> L-Threonine + Orthophosphate (R01466, EC 4.2.3.1). Catalysed by threonine synthase: thrC (HV560_03500).
- L-Homoserine <=> L-Aspartate 4-semialdehyde. L-Homoserine + NAD+ <=> L-Aspartate 4-semialdehyde + NADH + H+ (R01773, EC 1.1.1.3). Catalysed by bifunctional aspartokinase / homoserine dehydrogenase 1: thrA.
- L-Homoserine <=> L-Aspartate 4-semialdehyde. L-Homoserine + NADP+ <=> L-Aspartate 4-semialdehyde + NADPH + H+ (R01775, EC 1.1.1.3). Catalysed by bifunctional aspartokinase / homoserine dehydrogenase 1: thrA.
- L-Homoserine <=> O-Succinyl-L-homoserine. Succinyl-CoA + L-Homoserine <=> CoA + O-Succinyl-L-homoserine (R01777, EC 2.3.1.46). Catalysed by homoserine O-acetyltransferase/O-succinyltransferase: HV560_08210.
- Trimethylamine N-oxide <=> Trimethylamine. Trimethylamine + 2 Ferricytochrome c + H2O <=> Trimethylamine N-oxide + 2 Ferrocytochrome c + 2 H+ (R02560, EC 1.7.2.3). Catalysed by trimethylamine-N-oxide reductase (cytochrome c): HV560_07610, torA (HV560_07975).
- epsilon-Caprolactone <=> 6-Hydroxyhexanoic acid. epsilon-Caprolactone + H2O <=> 6-Hydroxyhexanoic acid (R03751, EC 3.1.1.17). Catalysed by gluconolactonase: HV560_02755.
- 4-Hydroxyphenylacetate <=> 3,4-Dihydroxyphenylacetate. 4-Hydroxyphenylacetate + Oxygen + NADH + H+ <=> 3,4-Dihydroxyphenylacetate + NAD+ + H2O (R02698, EC 1.14.14.9). Catalysed by flavin reductase (NADH): hpaC (HV560_05555).
- N-Succinyl-LL-2,6-diaminoheptanedioate <=> LL-2,6-Diaminoheptanedioate. N-Succinyl-LL-2,6-diaminoheptanedioate + H2O <=> Succinate + LL-2,6-Diaminoheptanedioate (R02734, EC 3.5.1.18). Catalysed by succinyl-diaminopimelate desuccinylase: dapE (HV560_03410).
- LL-2,6-Diaminoheptanedioate <=> meso-2,6-Diaminoheptanedioate (R02735, EC 5.1.1.7). Catalysed by diaminopimelate epimerase: dapF (HV560_01280).
- meso-2,6-Diaminoheptanedioate <=> L-Lysine. meso-2,6-Diaminoheptanedioate <=> L-Lysine + CO2 (R00451, EC 4.1.1.20). Catalysed by diaminopimelate decarboxylase: lysA (HV560_01840).
- L-Fucose <=> L-Fuculose (R03163, EC 5.3.1.25, 5.3.1.3). Catalysed by L-fucose/D-arabinose isomerase: fucI (HV560_02565).
- L-Fuculose <=> L-Fuculose 1-phosphate. ATP + L-Fuculose <=> ADP + L-Fuculose 1-phosphate (R03241, EC 2.7.1.51). Catalysed by L-fuculokinase: fucK (HV560_02560).
- L-Fuculose 1-phosphate <=> (S)-Lactaldehyde + Glycerone phosphate. L-Fuculose 1-phosphate <=> Glycerone phosphate + (S)-Lactaldehyde (R02262, EC 4.1.2.17). Catalysed by L-fuculose-phosphate aldolase: HV560_02550.
- O-Phospho-L-serine <=> 3-Phosphonooxypyruvate. O-Phospho-L-serine + 2-Oxoglutarate <=> 3-Phosphonooxypyruvate + L-Glutamate (R04173, EC 2.6.1.52). Catalysed by phosphoserine aminotransferase: serC (HV560_07630).
- 2,3,4,5-Tetrahydrodipicolinate <=> (2S,4S)-4-Hydroxy-2,3,4,5-tetrahydrodipicolinate. 2,3,4,5-Tetrahydrodipicolinate + NAD+ + H2O <=> (2S,4S)-4-Hydroxy-2,3,4,5-tetrahydrodipicolinate + NADH + H+ (R04198, EC 1.17.1.8). Catalysed by 4-hydroxy-tetrahydrodipicolinate reductase: dapB (HV560_07595).
- 2,3,4,5-Tetrahydrodipicolinate <=> (2S,4S)-4-Hydroxy-2,3,4,5-tetrahydrodipicolinate. 2,3,4,5-Tetrahydrodipicolinate + NADP+ + H2O <=> (2S,4S)-4-Hydroxy-2,3,4,5-tetrahydrodipicolinate + NADPH + H+ (R04199, EC 1.17.1.8). Catalysed by 4-hydroxy-tetrahydrodipicolinate reductase: dapB.
- 2,3,4,5-Tetrahydrodipicolinate <=> N-Succinyl-2-L-amino-6-oxoheptanedioate. Succinyl-CoA + 2,3,4,5-Tetrahydrodipicolinate + H2O <=> CoA + N-Succinyl-2-L-amino-6-oxoheptanedioate (R04365, EC 2.3.1.117). Catalysed by 2,3,4,5-tetrahydropyridine-2,6-dicarboxylate N-succinyltransferase: dapD (HV560_01630).
- N-Succinyl-LL-2,6-diaminoheptanedioate <=> N-Succinyl-2-L-amino-6-oxoheptanedioate. N-Succinyl-LL-2,6-diaminoheptanedioate + 2-Oxoglutarate <=> N-Succinyl-2-L-amino-6-oxoheptanedioate + L-Glutamate (R04475, EC 2.6.1.17). Catalysed by acetylornithine/N-succinyldiaminopimelate aminotransferase: HV560_09775.
- trans-3-Chloro-2-propene-1-ol <=> trans-3-Chloroallyl aldehyde. trans-3-Chloro-2-propene-1-ol + NAD+ <=> trans-3-Chloroallyl aldehyde + NADH + H+ (R05233, EC 1.1.1.1). Catalysed by acetaldehyde dehydrogenase / alcohol dehydrogenase: adhE.
- cis-3-Chloro-2-propene-1-ol <=> cis-3-Chloroallyl aldehyde. cis-3-Chloro-2-propene-1-ol + NAD+ <=> cis-3-Chloroallyl aldehyde + NADH + H+ (R05234, EC 1.1.1.1). Catalysed by acetaldehyde dehydrogenase / alcohol dehydrogenase: adhE.
- Biuret <=> Urea-1-carboxylate. Biuret + H2O <=> Urea-1-carboxylate + Ammonia (R05563, EC 3.5.1.84). Catalysed by biuret amidohydrolase: HV560_04310.
- D-Mannonate <=> 2-Dehydro-3-deoxy-D-gluconate. D-Mannonate <=> 2-Dehydro-3-deoxy-D-gluconate + H2O (R05606, EC 4.2.1.8). Catalysed by mannonate dehydratase: uxuA (HV560_02015).
- 1-Hydroxymethylnaphthalene <=> 1-Naphthaldehyde. 1-Hydroxymethylnaphthalene + NAD+ <=> 1-Naphthaldehyde + NADH + H+ (R06917, EC 1.1.1.1). Catalysed by acetaldehyde dehydrogenase / alcohol dehydrogenase: adhE.
- (2-Naphthyl)methanol <=> 2-Naphthaldehyde. (2-Naphthyl)methanol + NAD+ <=> 2-Naphthaldehyde + NADH + H+ (R06927, EC 1.1.1.1). Catalysed by acetaldehyde dehydrogenase / alcohol dehydrogenase: adhE.
- 1D-chiro-Inositol <=> 1-Keto-D-chiro-inositol. 1D-chiro-Inositol + NAD+ <=> 1-Keto-D-chiro-inositol + NADH + H+ (R09951, EC 1.1.1.369). Catalysed by myo-inositol 2-dehydrogenase / D-chiro-inositol 1-dehydrogenase: iolG.

Other genes on the map:
- HV560_02555: hypothetical protein [K02431; EC 5.1.3.29]
- fdx (HV560_06590): ISC system 2Fe-2S type ferredoxin [K04755]
- HV560_07980: NapC/NirT family cytochrome c [K07821]

Name of this pathway: Microbial metabolism in diverse environments - Mannheimia pernigra 17CN0883
KEGG pathway mpeg01120
Class: Pathway map

Modules complete in this genome:
- Pentose phosphate pathway (Pentose phosphate cycle) (M00004)
- Pentose phosphate pathway, oxidative phase, glucose-6P => ribulose-5P (M00006)
- Pentose phosphate pathway, non-oxidative phase, fructose-6P => ribose-5P (M00007)
- Ascorbate degradation, ascorbate => D-xylulose-5P (M00550)
- Phosphate acetyltransferase-acetate kinase pathway, acetyl-CoA => acetate (M00579)
- CAM (Crassulacean acid metabolism), dark (M00168)
